D-Alanine metabolism in Lactobacillus delbrueckii subsp. bulgaricus (strain ATCC 11842 / DSM 20081)
Subsystem of Path2Models BMID000000142033, a genome-scale metabolic model of Lactobacillus delbrueckii subsp. bulgaricus (strain ATCC 11842 / DSM 20081). It holds 3 reactions and 4 genes.
The model assigns no subsystems; reactions are grouped by the KEGG pathway of their KEGG reaction, so a group may be only a fragment of its pathway. Arrows are two-way because the pipeline did not curate directions.

- H(+) + D-alanyl-D-alanine + ADP + phosphate ⇌ 2 D-alanine zwitterion + ATP in the intracellular. D-alanine:D-alanine ligase (ADP-forming) (EC 6.3.2.4), encoded by Ldb0185.
- D-alanine zwitterion ⇌ L-alanine zwitterion in the intracellular. alanine racemase (EC 5.1.1.1), encoded by Ldb0360.
- H(+) + diphosphate(3-) + AMP + O-D-alanyl-poly(ribitol phosphate) ⇌ D-alanine zwitterion + poly(ribitol phosphate) + ATP in the intracellular. D-Alanine:poly(ribitol phosphate) ligase (AMP-forming) (EC 6.1.1.13), encoded by Ldb2146 or Ldb2148.

Genes: Ldb0185, Ldb0360, Ldb2146, Ldb2148